Nicotinate and nicotinamide metabolism in an organism or community that the file does not name
Subsystem of SRR9206197.asm1 (Gibbons-Lab/2021_microbiome_course_data), a genome-scale metabolic model of an organism or community that the file does not name. It holds 3 reactions and 2 genes.
The model file names no subsystems; reactions are grouped by the subsystem or pathway that their identifiers have in BiGG, VMH, KEGG or MetaCyc, so a group may be only a fragment of its pathway.

1. L-aspartate oxidase, EC 1.4.1.21
   L-Aspartate + NAD+ => 2 H+ + Iminoaspartate + NADH  (cytosol)
   Genes: k141_90_70
   Rhea 42440, 42441; KEGG R07410; MetaNetX MNXR96089

2. L-aspartate oxidase, EC 1.4.1.21
   L-Aspartate + NADP+ => 2 H+ + Iminoaspartate + NADPH  (cytosol)
   Genes: k141_90_70
   Rhea 42444, 42445; KEGG R07407; MetaNetX MNXR96090

3. NAPRTase (rev), EC 2.4.2.11
   H+ + Nicotinate + 5-Phospho-alpha-D-ribose 1-diphosphate <=> Nicotinate D-ribonucleotide + Diphosphate  (cytosol)
   Genes: k141_156_21
   Rhea 13393, 13394; MetaNetX MNXR101910

Genes: k141_90_70, k141_156_21